# 2-Oxocarboxylic acid metabolism - Geomonas oryzisoli
KEGG pathway ger01210
Organism: Geomonas oryzisoli (Prokaryotes > Bacteria > Thermodesulfobacteriota > Geomonas)
Derived from the reference map by orthology, which does not show that the pathway is active here.
Only part of this genome's gene assignments is listed here.
Class: Pathway map

2-Oxocarboxylic acids, also called 2-oxo acids and alpha-keto acids, are the most elementary set of metabolites that includes pyruvate (2-oxopropanoate), 2-oxobutanoate, oxaloacetate (2-oxosuccinate) and 2-oxoglutarate. This diagram illustrates the architecture of chain extension and modification reaction modules for 2-oxocarboxylic acids. The chain extension module RM001 is a tricarboxylic pathway where acetyl-CoA derived carbon is used to extend the chain length by one. The chain modification modules RM002 (including RM032) and RM033, together with a reductive amination step (RC00006 or RC00036), generate basic and branched-chain amino acids, respectively. The modification module RM030 is used in the biosynthesis of glucosinolates, a class of plant secondary metabolites, for conversion to oxime followed by addition of thio-glucose moiety. Furthermore, the chain extension from 2-oxoadipate to 2-oxosuberate is followed by coenzyme B biosynthesis in methonogenic archaea.

Valine/isoleucine biosynthesis, pyruvate => valine / 2-oxobutanoate => isoleucine (module M00019, complete in this genome)
1. Pyruvate => (S)-2-Acetolactate. (S)-2-Acetolactate + CO2 <=> 2 Pyruvate (R00226, EC 2.2.1.6). Catalysed by acetolactate synthase I/II/III large subunit: ilvB (KP004_07060); acetolactate synthase I/III small subunit: ilvN (KP004_07065).
2. (S)-2-Acetolactate <=> 3-Hydroxy-3-methyl-2-oxobutanoic acid (R05071, EC 1.1.1.86). Catalysed by ketol-acid reductoisomerase: ilvC (KP004_07000).
3. 3-Hydroxy-3-methyl-2-oxobutanoic acid => (R)-2,3-Dihydroxy-3-methylbutanoate. (R)-2,3-Dihydroxy-3-methylbutanoate + NADP+ <=> 3-Hydroxy-3-methyl-2-oxobutanoic acid + NADPH + H+ (R04440, EC 1.1.1.86). Catalysed by ketol-acid reductoisomerase: ilvC.
Alternative to steps 2-3: (S)-2-Acetolactate => (R)-2,3-Dihydroxy-3-methylbutanoate. (R)-2,3-Dihydroxy-3-methylbutanoate + NADP+ <=> (S)-2-Acetolactate + NADPH + H+ (R04439, EC 1.1.1.86). Catalysed by ketol-acid reductoisomerase: ilvC.
4. (R)-2,3-Dihydroxy-3-methylbutanoate => 3-Methyl-2-oxobutanoic acid. (R)-2,3-Dihydroxy-3-methylbutanoate <=> 3-Methyl-2-oxobutanoic acid + H2O (R04441, EC 4.2.1.9). Catalysed by dihydroxy-acid dehydratase: ilvD (KP004_07055).
5. 3-Methyl-2-oxobutanoic acid <=> L-Valine. L-Valine + 2-Oxoglutarate <=> 3-Methyl-2-oxobutanoic acid + L-Glutamate (R01214, EC 2.6.1.42). Catalysed by branched-chain amino acid aminotransferase: KP004_02130.
6. New starting compound: 2-Oxobutanoate => (S)-2-Aceto-2-hydroxybutanoate. Pyruvate + 2-Oxobutanoate <=> (S)-2-Aceto-2-hydroxybutanoate + CO2 (R08648, EC 2.2.1.6). Catalysed by acetolactate synthase I/II/III large subunit: ilvB; acetolactate synthase I/III small subunit: ilvN.
7. (S)-2-Aceto-2-hydroxybutanoate <=> (R)-3-Hydroxy-3-methyl-2-oxopentanoate (R05069, EC 1.1.1.86). Catalysed by ketol-acid reductoisomerase: ilvC.
8. (R)-3-Hydroxy-3-methyl-2-oxopentanoate => (R)-2,3-Dihydroxy-3-methylpentanoate. (R)-2,3-Dihydroxy-3-methylpentanoate + NADP+ <=> (R)-3-Hydroxy-3-methyl-2-oxopentanoate + NADPH + H+ (R05068, EC 1.1.1.86). Catalysed by ketol-acid reductoisomerase: ilvC.
9. (R)-2,3-Dihydroxy-3-methylpentanoate => (S)-3-Methyl-2-oxopentanoic acid. (R)-2,3-Dihydroxy-3-methylpentanoate <=> (S)-3-Methyl-2-oxopentanoic acid + H2O (R05070, EC 4.2.1.9). Catalysed by dihydroxy-acid dehydratase: ilvD.
10. (S)-3-Methyl-2-oxopentanoic acid <=> L-Isoleucine. L-Isoleucine + 2-Oxoglutarate <=> (S)-3-Methyl-2-oxopentanoic acid + L-Glutamate (R02199, EC 2.6.1.42). Catalysed by branched-chain amino acid aminotransferase: KP004_02130.

Citrate cycle, first carbon oxidation, oxaloacetate => 2-oxoglutarate (module M00010, complete in this genome)
1. Oxaloacetate + Acetyl-CoA => Citrate. Citrate + CoA <=> Acetyl-CoA + H2O + Oxaloacetate (R00351, EC 2.3.3.1). Catalysed by citrate synthase: KP004_11895.
2. Citrate => Isocitrate. Citrate <=> cis-Aconitate + H2O (R01325, EC 4.2.1.3). Catalysed by aconitate hydratase 2 / 2-methylisocitrate dehydratase: acnB (KP004_13565); aconitate hydratase A / 2-methylisocitrate dehydratase: acnA (KP004_09785), KP004_10250. Then: Isocitrate <=> cis-Aconitate + H2O (R01900, EC 4.2.1.3). Catalysed by aconitate hydratase 2 / 2-methylisocitrate dehydratase: acnB; aconitate hydratase A / 2-methylisocitrate dehydratase: acnA, KP004_10250. Alternatively: Citrate <=> Isocitrate (R01324, EC 4.2.1.3). Catalysed by aconitate hydratase 2 / 2-methylisocitrate dehydratase: acnB; aconitate hydratase A / 2-methylisocitrate dehydratase: acnA, KP004_10250.
3. Isocitrate => 2-Oxoglutarate. Isocitrate + NADP+ <=> Oxalosuccinate + NADPH + H+ (R01899, EC 1.1.1.42). Catalysed by isocitrate dehydrogenase: KP004_06235. Then: Oxalosuccinate <=> 2-Oxoglutarate + CO2 (R00268, EC 1.1.1.42). Catalysed by isocitrate dehydrogenase: KP004_06235. Alternatively: Isocitrate + NADP+ <=> 2-Oxoglutarate + CO2 + NADPH + H+ (R00267, EC 1.1.1.42). Catalysed by isocitrate dehydrogenase: KP004_06235.

Ornithine biosynthesis, glutamate => ornithine (module M00028, complete in this genome)
1. L-Glutamate => N-Acetyl-L-glutamate. Acetyl-CoA + L-Glutamate <=> CoA + N-Acetyl-L-glutamate (R00259, EC 2.3.1.1). Catalysed by amino-acid N-acetyltransferase: KP004_08530; glutamate N-acetyltransferase / amino-acid N-acetyltransferase: argJ (KP004_12495).
2. N-Acetyl-L-glutamate => N-Acetyl-L-glutamate 5-phosphate. ATP + N-Acetyl-L-glutamate <=> ADP + N-Acetyl-L-glutamate 5-phosphate (R02649, EC 2.7.2.8). Catalysed by acetylglutamate kinase: argB (KP004_00540).
3. N-Acetyl-L-glutamate 5-phosphate => N-Acetyl-L-glutamate 5-semialdehyde. N-Acetyl-L-glutamate 5-semialdehyde + Orthophosphate + NADP+ <=> N-Acetyl-L-glutamate 5-phosphate + NADPH + H+ (R03443, EC 1.2.1.38). Catalysed by N-acetyl-gamma-glutamyl-phosphate reductase: argC (KP004_15715).
4. N-Acetyl-L-glutamate 5-semialdehyde => N-Acetylornithine. N-Acetylornithine + 2-Oxoglutarate <=> N-Acetyl-L-glutamate 5-semialdehyde + L-Glutamate (R02283, EC 2.6.1.11). Catalysed by acetylornithine/N-succinyldiaminopimelate aminotransferase: KP004_00535.
5. N-Acetylornithine => L-Ornithine. N-Acetylornithine + H2O <=> Acetate + L-Ornithine (R00669, EC 3.5.1.16). Catalysed by acetylornithine deacetylase: KP004_04630. Alternatively: N-Acetylornithine + L-Glutamate <=> L-Ornithine + N-Acetyl-L-glutamate (R02282, EC 2.3.1.35). Catalysed by glutamate N-acetyltransferase / amino-acid N-acetyltransferase: argJ.

Leucine biosynthesis, 2-oxoisovalerate => 2-oxoisocaproate (module M00432, complete in this genome)
1. 3-Methyl-2-oxobutanoic acid + Acetyl-CoA => alpha-Isopropylmalate. alpha-Isopropylmalate + CoA <=> Acetyl-CoA + 3-Methyl-2-oxobutanoic acid + H2O (R01213, EC 2.3.3.13). Catalysed by 2-isopropylmalate synthase: KP004_07080, cimA (KP004_13720).
2. alpha-Isopropylmalate => (2R,3S)-3-Isopropylmalate. alpha-Isopropylmalate <=> 2-Isopropylmaleate + H2O (R03968, EC 4.2.1.33). Catalysed by 3-isopropylmalate/(R)-2-methylmalate dehydratase large subunit: KP004_07105; 3-isopropylmalate/(R)-2-methylmalate dehydratase small subunit: KP004_07110. Then: (2R,3S)-3-Isopropylmalate <=> 2-Isopropylmaleate + H2O (R04001, EC 4.2.1.33). Catalysed by 3-isopropylmalate/(R)-2-methylmalate dehydratase large subunit: KP004_07105; 3-isopropylmalate/(R)-2-methylmalate dehydratase small subunit: KP004_07110.
3. (2R,3S)-3-Isopropylmalate => 4-Methyl-2-oxopentanoate. (2R,3S)-3-Isopropylmalate + NAD+ <=> (2S)-2-Isopropyl-3-oxosuccinate + NADH + H+ (R04426, EC 1.1.1.85). Catalysed by 3-isopropylmalate dehydrogenase: leuB (KP004_15745). Then: 4-Methyl-2-oxopentanoate + CO2 <=> (2S)-2-Isopropyl-3-oxosuccinate (R01652). Non-enzymatic.

Pyruvate oxidation, pyruvate => acetyl-CoA (module M00307, complete in this genome)
1. Pyruvate + Thiamin diphosphate => 2-(alpha-Hydroxyethyl)thiamine diphosphate. Pyruvate + Thiamin diphosphate <=> 2-(alpha-Hydroxyethyl)thiamine diphosphate + CO2 (R00014, EC 1.2.4.1, 2.2.1.6). Catalysed by pyruvate dehydrogenase E1 component subunit alpha: pdhA (KP004_01500), pdhA (KP004_10245); pyruvate dehydrogenase E1 component subunit beta: KP004_01505, KP004_10225; acetolactate synthase I/II/III large subunit: ilvB; acetolactate synthase I/III small subunit: ilvN.
2. 2-(alpha-Hydroxyethyl)thiamine diphosphate + Enzyme N6-(lipoyl)lysine <=> [Dihydrolipoyllysine-residue acetyltransferase] S-acetyldihydrolipoyllysine + Thiamin diphosphate (R03270, EC 1.2.4.1). Catalysed by pyruvate dehydrogenase E1 component subunit alpha: pdhA; pyruvate dehydrogenase E1 component subunit beta: KP004_01505, KP004_10225.
3. [Dihydrolipoyllysine-residue acetyltransferase] S-acetyldihydrolipoyllysine => Acetyl-CoA + Enzyme N6-(dihydrolipoyl)lysine. Acetyl-CoA + Enzyme N6-(dihydrolipoyl)lysine <=> CoA + [Dihydrolipoyllysine-residue acetyltransferase] S-acetyldihydrolipoyllysine (R02569, EC 2.3.1.12). Catalysed by pyruvate dehydrogenase E2 component (dihydrolipoyllysine-residue acetyltransferase): KP004_01510, KP004_10220.
Alternative to steps 1-3: Pyruvate => Acetyl-CoA. Pyruvate + CoA + NAD+ <=> Acetyl-CoA + CO2 + NADH + H+ (R00209, EC 1.2.1.104). Catalysed by pyruvate dehydrogenase E1 component subunit alpha: pdhA; pyruvate dehydrogenase E1 component subunit beta: KP004_01505, KP004_10225; dihydrolipoyl dehydrogenase: lpdA (KP004_02825); pyruvate dehydrogenase E2 component (dihydrolipoyllysine-residue acetyltransferase): KP004_01510, KP004_10220. Alternatively: 2 Reduced ferredoxin + Acetyl-CoA + CO2 + 2 H+ <=> 2 Oxidized ferredoxin + Pyruvate + CoA (R01196, EC 1.2.7.1, 1.2.7.11). Catalysed by 2-oxoglutarate/2-oxoacid ferredoxin oxidoreductase subunit alpha: KP004_05160, KP004_06250; 2-oxoglutarate/2-oxoacid ferredoxin oxidoreductase subunit beta: KP004_05165, KP004_06255; pyruvate-ferredoxin/flavodoxin oxidoreductase: nifJ (KP004_04360), nifJ (KP004_19435), nifJ (KP004_20615). Alternatively: Pyruvate + CoA + Oxidized flavodoxin <=> Acetyl-CoA + CO2 + Reduced flavodoxin (R10866, EC 1.2.8.1). Catalysed by pyruvate-ferredoxin/flavodoxin oxidoreductase: nifJ.
4. Enzyme N6-(dihydrolipoyl)lysine => Enzyme N6-(lipoyl)lysine. Enzyme N6-(dihydrolipoyl)lysine + NAD+ <=> Enzyme N6-(lipoyl)lysine + NADH + H+ (R07618, EC 1.8.1.4). Catalysed by dihydrolipoyl dehydrogenase: lpdA.

Isoleucine biosynthesis, pyruvate => 2-oxobutanoate (module M00535, partly present)
1. Pyruvate => (R)-2-Methylmalate. Reaction R07399.
2. (R)-2-Methylmalate => 2-Methylmaleate. (R)-2-Methylmalate <=> 2-Methylmaleate + H2O (R03896, EC 4.2.1.35). Catalysed by 3-isopropylmalate/(R)-2-methylmalate dehydratase large subunit: KP004_07105; 3-isopropylmalate/(R)-2-methylmalate dehydratase small subunit: KP004_07110.
3. 2-Methylmaleate => D-erythro-3-Methylmalate. 2-Methylmaleate + H2O <=> D-erythro-3-Methylmalate (R03898, EC 4.2.1.35). Catalysed by 3-isopropylmalate/(R)-2-methylmalate dehydratase large subunit: KP004_07105; 3-isopropylmalate/(R)-2-methylmalate dehydratase small subunit: KP004_07110.
4. D-erythro-3-Methylmalate => 2-Oxobutanoate. 2-Oxobutanoate + CO2 + NADH + H+ <=> D-erythro-3-Methylmalate + NAD+ (R00994, EC 1.1.1.85). Catalysed by 3-isopropylmalate dehydrogenase: leuB.

Further reactions
L-Aspartate => 4-Phospho-L-aspartate. ATP + L-Aspartate <=> ADP + 4-Phospho-L-aspartate (R00480, EC 2.7.2.4). Catalysed by aspartate kinase: KP004_13725.
4-Phospho-L-aspartate => L-Aspartate 4-semialdehyde. L-Aspartate 4-semialdehyde + Orthophosphate + NADP+ <=> 4-Phospho-L-aspartate + NADPH + H+ (R02291, EC 1.2.1.11). Catalysed by aspartate-semialdehyde dehydrogenase: KP004_15735, asd (KP004_15740).
Links 2-Oxoglutarate + L-Phenylalanine and L-Glutamate + Phenylpyruvate. L-Phenylalanine + 2-Oxoglutarate <=> Phenylpyruvate + L-Glutamate (R00694, EC 2.6.1.1). Catalysed by aspartate aminotransferase: KP004_04105.
Links 2-Oxoglutarate + L-Tyrosine and L-Glutamate + 3-(4-Hydroxyphenyl)pyruvate. L-Tyrosine + 2-Oxoglutarate <=> 3-(4-Hydroxyphenyl)pyruvate + L-Glutamate (R00734, EC 2.6.1.1). Catalysed by aspartate aminotransferase: KP004_04105.
2-Oxoglutarate => Succinyl-CoA. 2 Reduced ferredoxin + Succinyl-CoA + CO2 + 2 H+ <=> 2 Oxidized ferredoxin + 2-Oxoglutarate + CoA (R01197, EC 1.2.7.11, 1.2.7.3). Catalysed by 2-oxoglutarate/2-oxoacid ferredoxin oxidoreductase subunit alpha: KP004_05160, KP004_06250; 2-oxoglutarate/2-oxoacid ferredoxin oxidoreductase subunit beta: KP004_05165, KP004_06255; 2-oxoglutarate ferredoxin oxidoreductase subunit delta: KP004_05155, KP004_06245; 2-oxoglutarate ferredoxin oxidoreductase subunit gamma: KP004_05170, KP004_06260.
2-Oxoglutarate => Succinyl-CoA. 2-Oxoglutarate + CoA + NAD+ <=> Succinyl-CoA + CO2 + NADH + H+ (R08549, EC 1.2.1.105). Catalysed by 2-oxoglutarate dehydrogenase E1 component: KP004_02815; dihydrolipoyl dehydrogenase: lpdA; 2-oxoglutarate dehydrogenase E2 component (dihydrolipoamide succinyltransferase): odhB (KP004_02820).
2-Oxoadipate => Glutaryl-CoA. 2-Oxoadipate + CoA + NAD+ <=> Glutaryl-CoA + CO2 + NADH + H+ (R01933, EC 1.2.1.-). Catalysed by dihydrolipoyl dehydrogenase: lpdA; 2-oxoglutarate dehydrogenase E2 component (dihydrolipoamide succinyltransferase): odhB.
3-Methyl-2-oxobutanoic acid => 2-Methylpropanoyl-CoA. 3-Methyl-2-oxobutanoic acid + CoA + NAD+ <=> 2-Methylpropanoyl-CoA + CO2 + NADH + H+ (R01210, EC 1.2.1.25). Catalysed by dihydrolipoyl dehydrogenase: lpdA.
2-Oxobutanoate <=> (S)-2-Aminobutanoate. (S)-2-Aminobutanoate + 2-Oxoglutarate <=> 2-Oxobutanoate + L-Glutamate (R10991, EC 2.6.1.42). Catalysed by branched-chain amino acid aminotransferase: KP004_02130.
(S)-3-Methyl-2-oxopentanoic acid => (S)-2-Methylbutanoyl-CoA. (S)-3-Methyl-2-oxopentanoic acid + CoA + NAD+ <=> (S)-2-Methylbutanoyl-CoA + CO2 + NADH + H+ (R03171, EC 1.2.1.25). Catalysed by dihydrolipoyl dehydrogenase: lpdA.
Oxaloacetate <=> L-Aspartate. L-Aspartate + 2-Oxoglutarate <=> Oxaloacetate + L-Glutamate (R00355, EC 2.6.1.1). Catalysed by aspartate aminotransferase: KP004_04105.
alpha-Isopropylmalate => (2R,3S)-3-Isopropylmalate. (2R,3S)-3-Isopropylmalate <=> alpha-Isopropylmalate (R10170, EC 4.2.1.33). Catalysed by 3-isopropylmalate/(R)-2-methylmalate dehydratase large subunit: KP004_07105; 3-isopropylmalate/(R)-2-methylmalate dehydratase small subunit: KP004_07110.
(2R,3S)-3-Isopropylmalate => 4-Methyl-2-oxopentanoate. (2R,3S)-3-Isopropylmalate + NAD+ <=> 4-Methyl-2-oxopentanoate + CO2 + NADH + H+ (R10052, EC 1.1.1.85). Catalysed by 3-isopropylmalate dehydrogenase: leuB.
4-Methyl-2-oxopentanoate <=> L-Leucine. L-Leucine + 2-Oxoglutarate <=> 4-Methyl-2-oxopentanoate + L-Glutamate (R01090, EC 2.6.1.42). Catalysed by branched-chain amino acid aminotransferase: KP004_02130.
4-Methyl-2-oxopentanoate => 3-Methylbutanoyl-CoA. 4-Methyl-2-oxopentanoate + CoA + NAD+ <=> 3-Methylbutanoyl-CoA + CO2 + NADH + H+ (R01651, EC 1.2.1.25). Catalysed by dihydrolipoyl dehydrogenase: lpdA.
2-(2'-Methylthio)ethylmalic acid <=> 3-(2'-Methylthio)ethylmalic acid (R08620, EC 4.2.1.170). Catalysed by 3-isopropylmalate/(R)-2-methylmalate dehydratase large subunit: KP004_07105.
Links 2-Oxo-5-methylthiopentanoic acid and Homomethionine. 2-Oxo-5-methylthiopentanoic acid + L-Amino acid <=> Homomethionine + 2-Oxo acid (R08622, EC 2.6.1.-). Catalysed by branched-chain amino acid aminotransferase: KP004_02130.
2-(3'-Methylthio)propylmalic acid <=> 3-(3'-Methylthio)propylmalic acid (R08624, EC 4.2.1.170). Catalysed by 3-isopropylmalate/(R)-2-methylmalate dehydratase large subunit: KP004_07105.
Links 2-Oxo-6-methylthiohexanoic acid and Dihomomethionine. 2-Oxo-6-methylthiohexanoic acid + L-Amino acid <=> Dihomomethionine + 2-Oxo acid (R08626, EC 2.6.1.-). Catalysed by branched-chain amino acid aminotransferase: KP004_02130.
2-(4'-Methylthio)butylmalic acid <=> 3-(4'-Methylthio)butylmalic acid (R08628, EC 4.2.1.170). Catalysed by 3-isopropylmalate/(R)-2-methylmalate dehydratase large subunit: KP004_07105.
2-(5'-Methylthio)pentylmalic acid <=> 3-(5'-Methylthio)pentylmalic acid (R08634, EC 4.2.1.170). Catalysed by 3-isopropylmalate/(R)-2-methylmalate dehydratase large subunit: KP004_07105.
2-(6'-Methylthio)hexylmalic acid <=> 3-(6'-Methylthio)hexylmalic acid (R08641, EC 4.2.1.170). Catalysed by 3-isopropylmalate/(R)-2-methylmalate dehydratase large subunit: KP004_07105.
2-(7'-Methylthio)heptylmalic acid <=> 3-(7'-Methylthio)heptylmalic acid (R08645, EC 4.2.1.170). Catalysed by 3-isopropylmalate/(R)-2-methylmalate dehydratase large subunit: KP004_07105.

Modules complete in this genome
Valine/isoleucine biosynthesis, pyruvate => valine / 2-oxobutanoate => isoleucine (M00019)
Ornithine biosynthesis, glutamate => ornithine (M00028)
Citrate cycle, first carbon oxidation, oxaloacetate => 2-oxoglutarate (M00010)
Citrate cycle, second carbon oxidation, 2-oxoglutarate => oxaloacetate (M00011)
Leucine biosynthesis, 2-oxoisovalerate => 2-oxoisocaproate (M00432)
Pyruvate oxidation, pyruvate => acetyl-CoA (M00307)
